UMP biosynthesis II in Pseudocoprococcus catus
Subsystem of Generated by homology with MetaCyc database (JunGeng/Microbiota-D3), a genome-scale metabolic model of Pseudocoprococcus catus. It holds 3 reactions and 4 genes.

reaction | equation | compartment | EC | gene rule | PMID
dihydroorotase;dihydrooratase | (S)-dihydroorotate + H2O <-> N-carbamoyl-L-aspartate + H+ | system | 3.5.2.3 | WP_117529261.1 | -
carbamoyl phosphate synthase;carbamoyl-phosphate synthetase;carbamoyl phosphate synthetase;glutamine-dependent carbamoyl-phosphate synthase;carbamoyl-phosphate synthase (glutamine-hydrolysing) | 2 ATP + L-glutamine + hydrogencarbonate + H2O -> 2 ADP + carbamoyl phosphate + L-glutamate + 2 H+ + phosphate | system | 6.3.5.5 | WP_015515299.1 or WP_117527157.1 | -
orotate phosphoribosyltransferase | orotidine 5'-phosphate + diphosphate <-> orotate + 5-phospho-alpha-D-ribose 1-diphosphate | system | 2.4.2.10 | WP_117527738.1 | -